NAD metabolism in Blautia torques ERR2230088
Subsystem of AGORA2 Blautia torques ERR2230088, a genome-scale metabolic model of Blautia torques ERR2230088, version 2.01. It holds 13 reactions and 8 genes.

- L-aspartate + Water + O2 -> Hydrogen peroxide + Ammonium + Oxaloacetate in the cytosol. L-aspartate oxidase (EC 1.4.3.16), encoded by ERR2230088.contigs.RAST.CDS.760.
- L-aspartate + Fumarate -> proton + Iminoaspartate + Succinate in the cytosol. L-aspartate oxidase (EC 1.4.3.16), no gene assigned.
- Dihydroxyacetone phosphate + Iminoaspartate -> 2 Water + hydrogenphosphate + quinolinate(2-) in the cytosol. quinolinate synthase (EC 4.1.99.-), encoded by ERR2230088.contigs.RAST.CDS.759.
- L-aspartate + O2 -> Hydrogen peroxide + proton + Iminoaspartate in the cytosol. L-aspartate oxidase (EC 1.4.3.16), encoded by ERR2230088.contigs.RAST.CDS.760.
- ATP + Nicotinamide adenine dinucleotide -> ADP + proton + Nicotinamide adenine dinucleotide phosphate in the cytosol. NAD Kinase (EC 2.7.1.23), encoded by ERR2230088.contigs.RAST.CDS.743.
- dTTP + Nicotinamide adenine dinucleotide -> dTDP + proton + Nicotinamide adenine dinucleotide phosphate in the cytosol. NAD kinase (dTTP) (EC 2.7.1.23), encoded by ERR2230088.contigs.RAST.CDS.743.
- hydrogenphosphate + N-Ribosylnicotinamide <-> proton + Nicotinamide + alpha-D-Ribose 1-phosphate in the cytosol. Purine-Nucleoside Phosphorylase (EC 2.4.2.-, 2.4.2.1), encoded by ERR2230088.contigs.RAST.CDS.1159.
- proton + Nicotinate + alpha-D-Ribose 1-phosphate <-> Nicotinate D-ribonucleoside + hydrogenphosphate in the cytosol. nucleotide phosphatase (EC 2.4.2.1), encoded by ERR2230088.contigs.RAST.CDS.1159.
- ATP + Deamino-NAD+ + Ammonium -> AMP + proton + Nicotinamide adenine dinucleotide + Diphosphate in the cytosol. NAD synthase (nh3) (EC 6.3.1.5, 6.3.5.1), encoded by ERR2230088.contigs.RAST.CDS.1321.
- ATP + Deamino-NAD+ + L-glutamine + Water -> AMP + L-glutamate + proton + Nicotinamide adenine dinucleotide + Diphosphate in the cytosol. NAD Synthase (Glutamine-Hydrolysing) (EC 6.3.5.1), encoded by ERR2230088.contigs.RAST.CDS.1321.
- proton + Nicotinate + 5-Phospho-alpha-D-ribose 1-diphosphate -> Nicotinate D-ribonucleotide + Diphosphate in the cytosol. NAPRTase (EC 2.4.2.11), encoded by ERR2230088.contigs.RAST.CDS.208.
- ATP + proton + Nicotinate D-ribonucleotide -> Deamino-NAD+ + Diphosphate in the cytosol. Nicotinate-Nucleotide Adenylyltransferase (EC 2.7.7.1, 2.7.7.18), encoded by ERR2230088.contigs.RAST.CDS.1251.
- 5,6-Dimethylbenzimidazole + Nicotinate D-ribonucleotide -> N1-(5-Phospho-alpha-D-ribosyl)-5,6-dimethylbenzimidazole + proton + Nicotinate in the cytosol. Nicotinate-nucleotide dimethylbenzimidazole phosphoribosyltransferase (EC 2.4.2.21), encoded by ERR2230088.contigs.RAST.CDS.2595.

Genes: ERR2230088.contigs.RAST.CDS.760, ERR2230088.contigs.RAST.CDS.743, ERR2230088.contigs.RAST.CDS.1321, ERR2230088.contigs.RAST.CDS.208, ERR2230088.contigs.RAST.CDS.1251, ERR2230088.contigs.RAST.CDS.2595, ERR2230088.contigs.RAST.CDS.1159, ERR2230088.contigs.RAST.CDS.759